One subsystem of EMBL GEMs Acinetobacter baumannii AB030, a genome-scale metabolic model of Acinetobacter baumannii AB030: 6 reactions and 4 genes.
The model file names no subsystems; reactions are grouped by the subsystem or pathway that their identifiers have in BiGG, VMH, KEGG or MetaCyc, so a group may be only a fragment of its pathway.

1. Benzoylsuccinyl-CoA thiolase
   CoA + 4 H+ + O-Succinylbenzoyl-CoA <-> Succinyl-CoA + Benzoyl-CoA  (cytosol)

2. Succinyl:benzoate CoA transferase
   4 H+ + Succinyl-CoA + Benzoate <-> Succinate + Benzoyl-CoA  (cytosol)

3. Benzyl alcohol dehydrogenase, EC 1.1.1.90
   NAD+ + Benzyl alcohol <-> H+ + NADH + Benzaldehyde  (cytosol)
   Genes: WP_000843791.1

4. Benzaldehyde dehydrogenase, EC 1.2.1.29
   H2O + NAD+ + Benzaldehyde -> 2 H+ + NADH + Benzoate  (cytosol)
   Genes: WP_024437179.1

5. P-cresol transport vis diffusion (extra-organism to periplasm)
   P-Cresol [periplasm] <-> P-Cresol [extracellular space]
   Genes: WP_000843224.1

6. VNDH 2, EC 1.2.1.64
   H2O + NAD+ + 4-Hydroxybenzaldehyde -> 4-Hydroxybenzoate + 2 H+ + NADH  (cytosol)
   Genes: WP_024437179.1 or WP_024437415.1

Genes: WP_000843791.1, WP_024437179.1, WP_000843224.1, WP_024437415.1

Subsystem: Aromatic Compound degradation